BV (cumbof/muODE): L-lysine degradation V
Organism: an organism or community that the file does not name
9 reactions and 5 genes.

1. glutamine racemase, EC 5.1.1.10, 5.1.1.1
   L-Glutamine <=> D-Glutamine  (cytosol)
   Genes: CP000139_1_1796 or CP000139_1_2086 or CP000139_1_4205

2. serine racemase, EC 5.1.1.10, 5.1.1.1
   L-Serine <=> D-Serine  (cytosol)
   Genes: CP000139_1_1796 or CP000139_1_2086 or CP000139_1_4205

3. ornithine racemase, EC 5.1.1.10, 5.1.1.1
   Ornithine <=> D-Ornithine  (cytosol)
   Genes: CP000139_1_1796 or CP000139_1_2086 or CP000139_1_4205

4. 2-Amino-3-mercaptopropionic acid racemase, EC 5.1.1.10, 5.1.1.1
   L-Cysteine <=> D-Cysteine  (cytosol)
   Genes: CP000139_1_1796 or CP000139_1_2086 or CP000139_1_4205

5. L-2-Aminoadipate-6-semialdehyde:NAD(P)+ 6-oxidoreductase, EC 1.2.1.31
   PPi + alpha-Aminoadipoyl-C6-AMP => ATP + L-2-Aminoadipate  (cytosol)
   Genes: CP000139_1_1821

6. L-2-Aminoadipate:2-oxoglutarate aminotransferase, EC 2.6.1.39
   2-Oxoglutarate + L-2-Aminoadipate <=> L-Glutamate + 2-Oxoadipate  (cytosol)
   Genes: CP000139_1_149

7. L-2-Aminoadipate-6-semialdehyde:NAD+ 6-oxidoreductase, EC 1.2.1.31
   H2O + NAD + 2-Aminoadipate 6-semialdehyde <=> 2 H+ + NADH + L-2-Aminoadipate  (cytosol)
   Genes: CP000139_1_1821

8. L-2-Aminoadipate-6-semialdehyde:NADP+ 6-oxidoreductase, EC 1.2.1.31
   H2O + NADP + 2-Aminoadipate 6-semialdehyde <=> 2 H+ + NADPH + L-2-Aminoadipate  (cytosol)
   Genes: CP000139_1_1821

9. amino-acid racemase, EC 5.1.1.10, 5.1.1.1
   L-Amino acid <=> D-Amino acid  (cytosol)
   Genes: CP000139_1_1796 or CP000139_1_2086 or CP000139_1_4205